AGORA2 Streptococcus pneumoniae 1974M1 LZD: Transport, extracellular
Organism: Streptococcus pneumoniae 1974M1 LZD
142 reactions and 122 genes.

reaction | equation | compartment | EC | gene rule | PMID
4ABZt2: 4-aminobenzoic acid transport via proton symport | 4-Aminobenzoate [extracellular space] + proton [extracellular space] -> 4-Aminobenzoate [cytosol] + proton [cytosol] | several | - | - | -
ACALDt: Acetaldehyde Reversible Transport | Acetaldehyde [extracellular space] <-> Acetaldehyde [cytosol] | several | - | - | -
ACGAMt2: N-acetylglucosamine transport via proton symport irreversible | N-acetyl-D-glucosamine [extracellular space] + proton [extracellular space] -> N-acetyl-D-glucosamine [cytosol] + proton [cytosol] | several | - | - | -
ACGApts: N-Acetyl-D-glucosamine transport via PEP:Pyr PTS | N-acetyl-D-glucosamine [extracellular space] + Phosphoenolpyruvate [cytosol] -> N-acetyl-D-glucosamine 6-phosphate(2-) [cytosol] + Pyruvate [cytosol] | several | 2.7.1.69 | KQW_RS0107065 and unknown gene and KQW_RS0101965 and KQW_RS0101965 | -
ACNAMabc: N-acetylneuraminic acid uptake via ABC transporter | N-acetylneuraminate [extracellular space] + ATP [cytosol] + Water [cytosol] -> N-acetylneuraminate [cytosol] + ADP [cytosol] + proton [cytosol] + hydrogenphosphate [cytosol] | several | - | - | -
ACtr: acetate transporter | Acetate [extracellular space] <-> Acetate [cytosol] | several | - | - | -
ADEt2: adenine transport in via proton symport | Adenine [extracellular space] + proton [extracellular space] -> Adenine [cytosol] + proton [cytosol] | several | - | - | -
ALAASPabc: L-alanyl-L-aspartate transport via ABC system | L-alanyl-L-aspartate [extracellular space] + ATP [cytosol] + Water [cytosol] -> ADP [cytosol] + L-alanyl-L-aspartate [cytosol] + proton [cytosol] + hydrogenphosphate [cytosol] | several | - | KQW_RS0102820 or (KQW_RS0102085 or KQW_RS0102830) or (KQW_RS12035 or KQW_RS0102825) or (KQW_RS0105915 or KQW_RS0106400 or KQW_RS0109880 or KQW_RS0102840 or KQW_RS0102075) | -
ALAGLNabc: L-alanyl-L-glutamine transport via ABC system | L-alanyl-L-glutamine [extracellular space] + ATP [cytosol] + Water [cytosol] -> ADP [cytosol] + L-alanyl-L-glutamine [cytosol] + proton [cytosol] + hydrogenphosphate [cytosol] | several | - | KQW_RS0102820 or (KQW_RS0102830 or KQW_RS0102085) or (KQW_RS0102825 or KQW_RS12035) or (KQW_RS0102840 or KQW_RS0102075 or KQW_RS0106400 or KQW_RS0105915 or KQW_RS0109880) | -
ALAGLUabc: L-alanyl-L-glutamate transport via ABC system | L-alanyl-L-glutamate [extracellular space] + ATP [cytosol] + Water [cytosol] -> ADP [cytosol] + L-alanyl-L-glutamate [cytosol] + proton [cytosol] + hydrogenphosphate [cytosol] | several | - | KQW_RS0102820 or (KQW_RS0102085 or KQW_RS0102830) or (KQW_RS0102825 or KQW_RS12035) or (KQW_RS0106400 or KQW_RS0105915 or KQW_RS0109880 or KQW_RS0102840 or KQW_RS0102075) | -
ALAGLYabc: L-alanylglycine transport via ABC system | L-alanylglycine [extracellular space] + ATP [cytosol] + Water [cytosol] -> ADP [cytosol] + L-alanylglycine [cytosol] + proton [cytosol] + hydrogenphosphate [cytosol] | several | - | KQW_RS0102820 or (KQW_RS0102830 or KQW_RS0102085) or (KQW_RS0102825 or KQW_RS12035) or (KQW_RS0109880 or KQW_RS0105915 or KQW_RS0106400 or KQW_RS0102840 or KQW_RS0102075) | -
ALAHISabc: L-alanyl-L-histidine transport via ABC system | L-alanyl-L-histidine [extracellular space] + ATP [cytosol] + Water [cytosol] -> ADP [cytosol] + L-alanyl-L-histidine [cytosol] + proton [cytosol] + hydrogenphosphate [cytosol] | several | - | KQW_RS0102820 or (KQW_RS0102085 or KQW_RS0102830) or (KQW_RS0102825 or KQW_RS12035) or (KQW_RS0106400 or KQW_RS0105915 or KQW_RS0109880 or KQW_RS0102075 or KQW_RS0102840) | -
ALALEUabc: L-alanyl-L-leucine transport via ABC system | L-alanyl-L-leucine [extracellular space] + ATP [cytosol] + Water [cytosol] -> ADP [cytosol] + L-alanyl-L-leucine [cytosol] + proton [cytosol] + hydrogenphosphate [cytosol] | several | - | KQW_RS0102820 or (KQW_RS0102085 or KQW_RS0102830) or (KQW_RS12035 or KQW_RS0102825) or (KQW_RS0102075 or KQW_RS0102840 or KQW_RS0105915 or KQW_RS0106400 or KQW_RS0109880) | -
ALATHRabc: L-alanyl-L-threonine transport via ABC system | L-alanyl-L-threonine [extracellular space] + ATP [cytosol] + Water [cytosol] -> ADP [cytosol] + L-alanyl-L-threonine [cytosol] + proton [cytosol] + hydrogenphosphate [cytosol] | several | - | KQW_RS0102820 or (KQW_RS0102085 or KQW_RS0102830) or (KQW_RS0102825 or KQW_RS12035) or (KQW_RS0109880 or KQW_RS0105915 or KQW_RS0106400 or KQW_RS0102075 or KQW_RS0102840) | -
ALAt2r: L-Alanine Reversible Transport via Proton Symport | L-alanine [extracellular space] + proton [extracellular space] <-> L-alanine [cytosol] + proton [cytosol] | several | - | - | -
ARBTpts: arbutin transport via PEP:Pyr PTS | Arbutin [extracellular space] + Phosphoenolpyruvate [cytosol] -> Arbutin 6-phosphate [cytosol] + Pyruvate [cytosol] | several | - | KQW_RS0108520 and KQW_RS0108520 and unknown gene and KQW_RS0107065 and KQW_RS0108520 | -
ARBabc: L-arabinose transport via ABC system | L-arabinose [extracellular space] + ATP [cytosol] + Water [cytosol] -> ADP [cytosol] + L-arabinose [cytosol] + proton [cytosol] + hydrogenphosphate [cytosol] | several | 3.6.3.17 | (KQW_RS0100240 and (KQW_RS0108245 or KQW_RS0100250) and (KQW_RS0107185 or KQW_RS0100245)) or KQW_RS0106675 | -
ARGabc: L-arginine transport via ABC system | L-arginine [extracellular space] + ATP [cytosol] + Water [cytosol] -> ADP [cytosol] + L-arginine [cytosol] + proton [cytosol] + hydrogenphosphate [cytosol] | several | 3.6.3.21 | 1089299.3.1829_30.peg | -
r1667: Y+Lat2 Utilized Transport | L-arginine [extracellular space] + Ornithine [cytosol] <-> L-arginine [cytosol] + Ornithine [extracellular space] | several | - | 1089299.3.1682.peg | -
ARGt2: L arginine transport in via proton symport | L-arginine [extracellular space] + proton [extracellular space] -> L-arginine [cytosol] + proton [cytosol] | several | - | - | -
ASNt2r: L-asparagine reversible transport via proton symport | L-asparagine [extracellular space] + proton [extracellular space] <-> L-asparagine [cytosol] + proton [cytosol] | several | - | - | -
ASPt2r: L-aspartate reversible transport via proton symport | L-aspartate [extracellular space] + proton [extracellular space] <-> L-aspartate [cytosol] + proton [cytosol] | several | - | - | -
BTNabc: Biotin transport via ABC system | ATP [cytosol] + Biotin [extracellular space] + Water [cytosol] -> ADP [cytosol] + Biotin [cytosol] + proton [cytosol] + hydrogenphosphate [cytosol] | several | - | 1089299.3.1433_16.peg or 1089299.3.1434_16.peg or 1089299.3.1742_16.peg | -
CAt4i: Calcium transport via proton antiport, irreversible | calcium(2+) [extracellular space] + proton [cytosol] -> calcium(2+) [cytosol] + proton [extracellular space] | several | - | - | -
CD2abc1: cadmium transport out via ABC system | ATP [cytosol] + Cadmium [cytosol] + Water [cytosol] -> ADP [cytosol] + Cadmium [extracellular space] + proton [cytosol] + hydrogenphosphate [cytosol] | several | 3.6.3.3, 3.6.3.46 | KQW_RS0102510 or KQW_RS0108810 | -
CD2t6r: cadmium transport out via antiport, reversible | Cadmium [cytosol] + proton [extracellular space] + potassium [extracellular space] <-> Cadmium [extracellular space] + proton [cytosol] + potassium [cytosol] | several | - | KQW_RS0110045 | -
Kt1r: potassium transport via uniport reversible (facilitated diffusion) | potassium [extracellular space] <-> potassium [cytosol] | several | - | - | -
Kt3: potassium proton antiporter irreversible | proton [extracellular space] + potassium [cytosol] -> proton [cytosol] + potassium [extracellular space] | several | - | (KQW_RS0104330 or KQW_RS0102900) or (KQW_RS0104335 or KQW_RS0102905) | -
ZN2t4: Zinc transport out via antiport | proton [extracellular space] + potassium [extracellular space] + Zinc [cytosol] <-> proton [cytosol] + potassium [cytosol] + Zinc [extracellular space] | several | - | KQW_RS0110045 | -
ZNabc: zinc transport via ABC system | ATP [cytosol] + Water [cytosol] + Zinc [extracellular space] -> ADP [cytosol] + proton [cytosol] + hydrogenphosphate [cytosol] + Zinc [cytosol] | several | 3.6.3.5 | KQW_RS0100435 and unknown gene and KQW_RS0100440 | -
CELBpts: cellobiose transport via PEPPyr PTS | cellobiose [extracellular space] + Phosphoenolpyruvate [cytosol] -> 6-Phospho-beta-D-glucosyl-(1,4)-D-glucose [cytosol] + Pyruvate [cytosol] | several | - | ((KQW_RS0103195 or KQW_RS0108320 or KQW_RS0110345) and (KQW_RS0103185 or KQW_RS0108315 or KQW_RS0110355 or KQW_RS0108335)) or (KQW_RS0103190 or KQW_RS0108325 or KQW_RS0110350) | -
CGLYabc: L-cysteinylglycine transport via ABC system | ATP [cytosol] + L-cysteinylglycine [extracellular space] + Water [cytosol] -> ADP [cytosol] + L-cysteinylglycine [cytosol] + proton [cytosol] + hydrogenphosphate [cytosol] | several | - | KQW_RS0102820 or (KQW_RS0102085 or KQW_RS0102830) or (KQW_RS0102825 or KQW_RS12035) or (KQW_RS0102840 or KQW_RS0102075 or KQW_RS0106400 or KQW_RS0105915 or KQW_RS0109880) | -
CO2t: CO2 Transporter via Diffusion | Carbon dioxide [extracellular space] <-> Carbon dioxide [cytosol] | several | - | - | -
COBALTt5: cobalt transport in/out via permease (no H+) | Co2+ [cytosol] <-> Co2+ [extracellular space] | several | - | KQW_RS0103485 or KQW_RS0108105 | -
CYSabc: L-cysteine transport via ABC system | ATP [cytosol] + L-cysteine [extracellular space] + Water [cytosol] -> ADP [cytosol] + L-cysteine [cytosol] + proton [cytosol] + hydrogenphosphate [cytosol] | several | 3.6.3.21 | 1089299.3.1098_19.peg or 1089299.3.691_19.peg | -
DAPabc: M-diaminopimelic acid ABC transport | meso-2,6-Diaminoheptanedioate [extracellular space] + ATP [cytosol] + Water [cytosol] -> meso-2,6-Diaminoheptanedioate [cytosol] + ADP [cytosol] + proton [cytosol] + hydrogenphosphate [cytosol] | several | - | - | -
DFDCYTDabc: Gemcitabine (2,2-difluorodeoxycytidine) Purine nucleoside ABC transporter | ATP [cytosol] + Gemcitabine [extracellular space] + Water [cytosol] -> ADP [cytosol] + Gemcitabine [cytosol] + proton [cytosol] + hydrogenphosphate [cytosol] | several | - | 1089299.3.1850_22.peg or 1089299.3.1851_23.peg or 1089299.3.1852_24.peg or 1089299.3.1853_25.peg | -
DFDURIte: 2,2-Difluorodeoxyuridine export | 2,2-Difluorodeoxyuridine [cytosol] -> 2,2-Difluorodeoxyuridine [extracellular space] | several | - | 1089299.3.1850_22.peg or 1089299.3.1851_23.peg or 1089299.3.1852_24.peg or 1089299.3.1853_25.peg | -
ETOHt2r: ethanol reversible transport via proton symport | Ethanol [extracellular space] + proton [extracellular space] <-> Ethanol [cytosol] + proton [cytosol] | several | - | - | -
FE2abc: iron (II) transport via ABC system | ATP [cytosol] + Fe2+ [extracellular space] + Water [cytosol] -> ADP [cytosol] + Fe2+ [cytosol] + proton [cytosol] + hydrogenphosphate [cytosol] | several | - | - | -
FE3abc: iron (III) transport via ABC system | ATP [cytosol] + Fe3+ [extracellular space] + Water [cytosol] -> ADP [cytosol] + Fe3+ [cytosol] + proton [cytosol] + hydrogenphosphate [cytosol] | several | 3.6.3.30 | - | -
FOLABCCte: Folate Transport by ABCa11 | ATP [cytosol] + Folate [cytosol] + Water [cytosol] -> ADP [cytosol] + Folate [extracellular space] + proton [cytosol] + hydrogenphosphate [cytosol] | several | - | 1089299.3.258_27.peg or 1089299.3.259_27.peg | -
FORt: formate transport via diffusion | Formate [extracellular space] <-> Formate [cytosol] | several | - | - | -
FRUpts: D-fructose transport via PEP:Pyr PTS | D-Fructose [extracellular space] + Phosphoenolpyruvate [cytosol] -> D-Fructose 1-phosphate [cytosol] + Pyruvate [cytosol] | several | - | KQW_RS0109065 and KQW_RS0107065 and unknown gene and KQW_RS0109065 and KQW_RS0109065 | -
FRUt1r: Transport of D-Fructose via Uniport | D-Fructose [extracellular space] <-> D-Fructose [cytosol] | several | - | - | -
GALTpts: Galactitol transport via PEP:Pyr PTS | galactitol [extracellular space] + Phosphoenolpyruvate [cytosol] -> Galactitol 1-phosphate [cytosol] + Pyruvate [cytosol] | several | - | unknown genes and KQW_RS0107065 and unknown genes | -
GALabc: D-galactose transport via ABC system | ATP [cytosol] + D-Galactose [extracellular space] + Water [cytosol] -> ADP [cytosol] + D-Galactose [cytosol] + proton [cytosol] + hydrogenphosphate [cytosol] | several | 3.6.3.17 | - | -
GAMpts: D-glucosamine transport via PEP:Pyr PTS | D-Glucosamine [extracellular space] + Phosphoenolpyruvate [cytosol] -> D-Glucosamine 6-phosphate [cytosol] + Pyruvate [cytosol] | several | - | unknown gene and KQW_RS0107065 | -
GCALDt: Glycoaldehydye reversible transport | glycolaldehyde [extracellular space] <-> glycolaldehyde [cytosol] | several | - | - | -
GLCURt2r: glucuronate transport in via proton symport | D-glucuronate [extracellular space] + proton [extracellular space] <-> D-glucuronate [cytosol] + proton [cytosol] | several | - | - | -
GLCabc: D-glucose transport via ABC system | ATP [cytosol] + D-glucose [extracellular space] + Water [cytosol] -> ADP [cytosol] + D-glucose [cytosol] + proton [cytosol] + hydrogenphosphate [cytosol] | several | 3.6.3.17 | (KQW_RS0100240 and (KQW_RS0107185 or KQW_RS0100245) and (KQW_RS0108245 or KQW_RS0100250)) or KQW_RS0106675 | -
GLCpts: D-glucose transport via PEP:Pyr PTS | D-glucose [extracellular space] + Phosphoenolpyruvate [cytosol] -> D-Glucose 6-phosphate [cytosol] + Pyruvate [cytosol] | several | - | (unknown gene and KQW_RS0107065 and unknown genes or (KQW_RS0107460 and KQW_RS0107460) | -
GLNabc: L-glutamine transport via ABC system | ATP [cytosol] + L-glutamine [extracellular space] + Water [cytosol] -> ADP [cytosol] + L-glutamine [cytosol] + proton [cytosol] + hydrogenphosphate [cytosol] | several | 3.6.3.21 | 1089299.3.929_24.peg | -
GLUt2r: L-glutamate transport via proton symport, reversible | L-glutamate [extracellular space] + proton [extracellular space] <-> L-glutamate [cytosol] + proton [cytosol] | several | - | - | -
GLYASNabc: Glycyl-L-asparagine transport via ABC system | ATP [cytosol] + Glycyl-L-asparagine [extracellular space] + Water [cytosol] -> ADP [cytosol] + Glycyl-L-asparagine [cytosol] + proton [cytosol] + hydrogenphosphate [cytosol] | several | - | KQW_RS0102820 or (KQW_RS0102085 or KQW_RS0102830) or (KQW_RS12035 or KQW_RS0102825) or (KQW_RS0106400 or KQW_RS0105915 or KQW_RS0109880 or KQW_RS0102075 or KQW_RS0102840) | -
GLYASPabc: Glycyl-L-aspartate transport via ABC system | ATP [cytosol] + Glycyl-L-aspartate [extracellular space] + Water [cytosol] -> ADP [cytosol] + Glycyl-L-aspartate [cytosol] + proton [cytosol] + hydrogenphosphate [cytosol] | several | - | KQW_RS0102820 or (KQW_RS0102085 or KQW_RS0102830) or (KQW_RS0102825 or KQW_RS12035) or (KQW_RS0102840 or KQW_RS0102075 or KQW_RS0106400 or KQW_RS0105915 or KQW_RS0109880) | -
GLYBabc: Glycine betaine transport via ABC system | ATP [cytosol] + glycine betaine [extracellular space] + Water [cytosol] -> ADP [cytosol] + glycine betaine [cytosol] + proton [cytosol] + hydrogenphosphate [cytosol] | several | - | KQW_RS0110450 or KQW_RS0110455 | -
GLYCYSabc: Gly-Cys ABC transporter | ATP [cytosol] + Gly-Cys [extracellular space] + Water [cytosol] -> ADP [cytosol] + Gly-Cys [cytosol] + proton [cytosol] + hydrogenphosphate [cytosol] | several | - | KQW_RS0102820 or (KQW_RS0102830 or KQW_RS0102085) or (KQW_RS0102825 or KQW_RS12035) or (KQW_RS0106400 or KQW_RS0105915 or KQW_RS0109880 or KQW_RS0102840 or KQW_RS0102075) | -
GLYCt: Glycerol Transport via Channel | Glycerol [cytosol] <-> Glycerol [extracellular space] | several | - | KQW_RS0100495 | -
GLYGLNabc: Glycyl-L-glutamine transport via ABC system | ATP [cytosol] + Glycyl-L-glutamine [extracellular space] + Water [cytosol] -> ADP [cytosol] + Glycyl-L-glutamine [cytosol] + proton [cytosol] + hydrogenphosphate [cytosol] | several | - | KQW_RS0102820 or (KQW_RS0102085 or KQW_RS0102830) or (KQW_RS0102825 or KQW_RS12035) or (KQW_RS0105915 or KQW_RS0106400 or KQW_RS0109880 or KQW_RS0102840 or KQW_RS0102075) | -
GLYGLUabc: Glycyl-L-glutamate transport via ABC system | ATP [cytosol] + Glycyl-L-glutamate [extracellular space] + Water [cytosol] -> ADP [cytosol] + Glycyl-L-glutamate [cytosol] + proton [cytosol] + hydrogenphosphate [cytosol] | several | - | KQW_RS0102820 or (KQW_RS0102830 or KQW_RS0102085) or (KQW_RS12035 or KQW_RS0102825) or (KQW_RS0102075 or KQW_RS0102840 or KQW_RS0106400 or KQW_RS0105915 or KQW_RS0109880) | -
GLYLEUPEPT1tc: Transport of Glycylleucine by the Apical Pept1 Amino Acid Transporters | Glycylleucine [extracellular space] + proton [extracellular space] -> Glycylleucine [cytosol] + proton [cytosol] | several | - | KQW_RS0102820 or (KQW_RS0102085 or KQW_RS0102830) or (KQW_RS0102825 or KQW_RS12035) or (KQW_RS0105915 or KQW_RS0109880 or KQW_RS0106400 or KQW_RS0102075 or KQW_RS0102840) | -
GLYMETabc: Glycyl-L-methionine transport via ABC system | ATP [cytosol] + Glycyl-L-methionine [extracellular space] + Water [cytosol] -> ADP [cytosol] + Glycyl-L-methionine [cytosol] + proton [cytosol] + hydrogenphosphate [cytosol] | several | - | KQW_RS0102820 or (KQW_RS0102830 or KQW_RS0102085) or (KQW_RS12035 or KQW_RS0102825) or (KQW_RS0102840 or KQW_RS0102075 or KQW_RS0109880 or KQW_RS0105915 or KQW_RS0106400) | -
GLYPHEabc: Glycyl-L-phenylalanine transport via ABC system | ATP [cytosol] + Glycylphenylalanine [extracellular space] + Water [cytosol] -> ADP [cytosol] + Glycylphenylalanine [cytosol] + proton [cytosol] + hydrogenphosphate [cytosol] | several | - | KQW_RS0102820 or (KQW_RS0102085 or KQW_RS0102830) or (KQW_RS12035 or KQW_RS0102825) or (KQW_RS0102075 or KQW_RS0102840 or KQW_RS0106400 or KQW_RS0105915 or KQW_RS0109880) | -
GLYPROabc: Glycyl-L-proline transport via ABC system | ATP [cytosol] + Glycylproline [extracellular space] + Water [cytosol] -> ADP [cytosol] + Glycylproline [cytosol] + proton [cytosol] + hydrogenphosphate [cytosol] | several | - | KQW_RS0102820 or (KQW_RS0102830 or KQW_RS0102085) or (KQW_RS0102825 or KQW_RS12035) or (KQW_RS0102075 or KQW_RS0102840 or KQW_RS0106400 or KQW_RS0105915 or KQW_RS0109880) | -
GLYTYRabc: Glycyl-L-tyrosine transport via ABC system | ATP [cytosol] + Glycyl-L-tyrosine [extracellular space] + Water [cytosol] -> ADP [cytosol] + Glycyl-L-tyrosine [cytosol] + proton [cytosol] + hydrogenphosphate [cytosol] | several | - | KQW_RS0102820 or (KQW_RS0102085 or KQW_RS0102830) or (KQW_RS12035 or KQW_RS0102825) or (KQW_RS0102840 or KQW_RS0102075 or KQW_RS0105915 or KQW_RS0106400 or KQW_RS0109880) | -
H2Ot: H2O Transport via Diffusion | Water [extracellular space] <-> Water [cytosol] | several | - | - | -
H2St: h2s transport (diffusion) | Hydrogen sulfide [extracellular space] <-> Hydrogen sulfide [cytosol] | several | - | - | -
HEMEti: Heme transport via ABC system | ATP [cytosol] + Water [cytosol] + Protoheme [extracellular space] -> ADP [cytosol] + proton [cytosol] + Protoheme [cytosol] + hydrogenphosphate [cytosol] | several | 3.6.3.41 | - | -
HG2abc: Mercury (Hg+2) ABC transporter | ATP [cytosol] + Water [cytosol] + Hg2+ [cytosol] -> ADP [cytosol] + proton [cytosol] + Hg2+ [extracellular space] + hydrogenphosphate [cytosol] | several | - | KQW_RS0102510 or KQW_RS0108810 | -
HISt2r: L-histidine reversible transport via proton symport | proton [extracellular space] + L-histidine [extracellular space] <-> proton [cytosol] + L-histidine [cytosol] | several | - | - | -
HMPyrABC: Hydroxymethylpyrimidine transport via ABC | 4-Amino-5-hydroxymethyl-2-methylpyrimidine [extracellular space] + ATP [cytosol] + Water [cytosol] -> 4-Amino-5-hydroxymethyl-2-methylpyrimidine [cytosol] + ADP [cytosol] + proton [cytosol] + hydrogenphosphate [cytosol] | several | - | 1089299.3.476_29.peg or 1089299.3.477_26.peg | -
ILEabc: L-isoleucine transport via ABC system | ATP [cytosol] + Water [cytosol] + L-isoleucine [extracellular space] -> ADP [cytosol] + proton [cytosol] + L-isoleucine [cytosol] + hydrogenphosphate [cytosol] | several | - | 1089299.3.444_24.peg or 1089299.3.445_25.peg or 1089299.3.446_26.peg or 1089299.3.447_23.peg or 1089299.3.449_22.peg | -
ILEt2r: L-isoleucine reversible transport via proton symport | proton [extracellular space] + L-isoleucine [extracellular space] <-> proton [cytosol] + L-isoleucine [cytosol] | several | - | KQW_RS0105835 | -
ILEt4: Transport of L-Isoleucine  via Sodium Symport | L-isoleucine [extracellular space] + Sodium [extracellular space] -> L-isoleucine [cytosol] + Sodium [cytosol] | several | - | 1089299.3.1104_27.peg | -
INULINabc: Inulin import through ABC transport system | ATP [cytosol] + Water [cytosol] + Chicory inulin [extracellular space] -> ADP [cytosol] + proton [cytosol] + Chicory inulin [cytosol] + hydrogenphosphate [cytosol] | several | - | - | -
LACpts: Lactose transport via PEP:Pyr PTS | Lactose [extracellular space] + Phosphoenolpyruvate [cytosol] -> Lactose 6-phosphate [cytosol] + Pyruvate [cytosol] | several | 2.8.3.1 | (KQW_RS0102890 or KQW_RS0102895 or KQW_RS0107030) or KQW_RS0107025 or (KQW_RS0102890 or KQW_RS0102895 or KQW_RS0107030) | -
LEUabc: L-leucine transport via ABC system | ATP [cytosol] + Water [cytosol] + L-leucine [extracellular space] -> ADP [cytosol] + proton [cytosol] + L-leucine [cytosol] + hydrogenphosphate [cytosol] | several | - | 1089299.3.444_24.peg or 1089299.3.445_25.peg or 1089299.3.446_26.peg or 1089299.3.447_23.peg or 1089299.3.449_22.peg | -
LEUt2r: L-leucine reversible transport via proton symport | proton [extracellular space] + L-leucine [extracellular space] <-> proton [cytosol] + L-leucine [cytosol] | several | - | KQW_RS0105835 | -
LEUt4: Transport of L-Leucine via Sodium Symport | L-leucine [extracellular space] + Sodium [extracellular space] -> L-leucine [cytosol] + Sodium [cytosol] | several | - | 1089299.3.1104_27.peg | -
LYSt2r: L-lysine reversible transport via proton symport | proton [extracellular space] + L-lysine [extracellular space] <-> proton [cytosol] + L-lysine [cytosol] | several | - | 1089299.3.328_23.peg | -
L_LACt2r: L-Lactate Reversible Transport via Proton Symport | proton [extracellular space] + L-lactate [extracellular space] <-> proton [cytosol] + L-lactate [cytosol] | several | - | - | -
MALTHXabc: maltohexaose transport via ABC system | ATP [cytosol] + Water [cytosol] + Maltohexaose [extracellular space] -> ADP [cytosol] + proton [cytosol] + Maltohexaose [cytosol] + hydrogenphosphate [cytosol] | several | - | KQW_RS0108855 or KQW_RS0108860 or KQW_RS0108850 | -
MALTTRabc: Maltotriose transport via ABC system | ATP [cytosol] + Water [cytosol] + maltotriose [extracellular space] -> ADP [cytosol] + proton [cytosol] + maltotriose [cytosol] + hydrogenphosphate [cytosol] | several | 3.6.3 | unknown gene and KQW_RS0108855 and KQW_RS0108850 and KQW_RS0108860 | -
MALTabc: maltose transport via ABC system | ATP [cytosol] + Water [cytosol] + Maltose [extracellular space] -> ADP [cytosol] + proton [cytosol] + Maltose [cytosol] + hydrogenphosphate [cytosol] | several | 3.6.3.19 | (KQW_RS0100240 and (KQW_RS0107185 or KQW_RS0100245) and (KQW_RS0100250 or KQW_RS0108245)) or KQW_RS0106675 or (KQW_RS0108850 and KQW_RS0108855 and KQW_RS0108860) | -
MALTpts: maltose transport via PEP:Pyr PTS | Maltose [extracellular space] + Phosphoenolpyruvate [cytosol] -> Maltose 6-phosphate [cytosol] + Pyruvate [cytosol] | several | - | unknown gene and KQW_RS0107065 and KQW_RS0107460 and KQW_RS0107460 | -
MANTRabc: mannotriose transport via ABC transporter | ATP [cytosol] + Water [cytosol] + mannotriose (beta-1,4) [extracellular space] -> ADP [cytosol] + proton [cytosol] + mannotriose (beta-1,4) [cytosol] + hydrogenphosphate [cytosol] | several | - | - | -
MANpts: D-mannose transport via PEP:Pyr PTS | D-Mannose [extracellular space] + Phosphoenolpyruvate [cytosol] -> D-Mannose 6-phosphate [cytosol] + Pyruvate [cytosol] | several | - | (KQW_RS0103030 or KQW_RS0108955) or (KQW_RS0103020 and (KQW_RS0103025 or KQW_RS0108960) and KQW_RS0103020 and unknown gene and KQW_RS0107065) | -
METALAabc: L-methionyl-L-alanine transport via ABC system | ATP [cytosol] + Water [cytosol] + L-methionyl-L-alanine [extracellular space] -> ADP [cytosol] + proton [cytosol] + L-methionyl-L-alanine [cytosol] + hydrogenphosphate [cytosol] | several | - | KQW_RS0102820 or (KQW_RS0102830 or KQW_RS0102085) or (KQW_RS12035 or KQW_RS0102825) or (KQW_RS0102075 or KQW_RS0102840 or KQW_RS0109880 or KQW_RS0105915 or KQW_RS0106400) | -
METDabc: D-methionine transport via ABC system | ATP [cytosol] + Water [cytosol] + D-Methionine [extracellular space] -> ADP [cytosol] + proton [cytosol] + D-Methionine [cytosol] + hydrogenphosphate [cytosol] | several | - | KQW_RS0103605 and unknown gene and KQW_RS0103590 | -
METSOX1abc: L-methionine S-oxide transport via ABC system | ATP [cytosol] + Water [cytosol] + L-Methionine Sulfoxide [extracellular space] -> ADP [cytosol] + proton [cytosol] + L-Methionine Sulfoxide [cytosol] + hydrogenphosphate [cytosol] | several | - | unknown gene and KQW_RS0103590 and KQW_RS0103605 | -
METSOX2abc: L-methionine R-oxide transport via ABC system | ATP [cytosol] + Water [cytosol] + L-methionine-R-sulfoxide [extracellular space] -> ADP [cytosol] + proton [cytosol] + L-methionine-R-sulfoxide [cytosol] + hydrogenphosphate [cytosol] | several | - | KQW_RS0103605 and unknown gene and KQW_RS0103590 | -
METabc: L-methionine transport via ABC system | ATP [cytosol] + Water [cytosol] + L-methionine [extracellular space] -> ADP [cytosol] + proton [cytosol] + L-methionine [cytosol] + hydrogenphosphate [cytosol] | several | - | 1089299.3.179_23.peg or 1089299.3.331_23.peg or 1089299.3.522_23.peg or 1089299.3.549_26.peg or 1089299.3.551_27.peg or 1089299.3.552_28.peg or 1089299.3.687_24.peg or 1089299.3.688_23.peg or 1089299.3.690_25.peg or 1089299.3.831_23.peg | -
MK7te: Menaquinone secretion (menaquinone 7) | Menaquinone 7 [extracellular space] -> Menaquinone 7 [cytosol] | several | - | - | -
MNLpts: mannitol transport via PEP:Pyr PTS | D-Mannitol [extracellular space] + Phosphoenolpyruvate [cytosol] -> D-Mannitol 1-phosphate [cytosol] + Pyruvate [cytosol] | several | - | unknown genes and KQW_RS0107065 | -
MNabc: manganese transport via ABC system | ATP [cytosol] + Water [cytosol] + Mn2+ [extracellular space] -> ADP [cytosol] + proton [cytosol] + Mn2+ [cytosol] + hydrogenphosphate [cytosol] | several | 3.6.3.35 | KQW_RS0104010 and unknown gene and KQW_RS0105265 and unknown gene | -
NACabc: Nicotinic acid transport in via ABC transporter | ATP [cytosol] + Water [cytosol] + Nicotinate [extracellular space] -> ADP [cytosol] + proton [cytosol] + Nicotinate [cytosol] + hydrogenphosphate [cytosol] | several | - | 1089299.3.921.peg | -
NAt3_1: Sodium Proton Antiporter (H:Na Is 1:1) | proton [extracellular space] + Sodium [cytosol] <-> proton [cytosol] + Sodium [extracellular space] | several | - | KQW_RS0110555 or (unknown gene and KQW_RS0110555) | -
NCAMt2r: Nicotinamide transport by proton symport reversible | proton [cytosol] + Nicotinamide [cytosol] <-> proton [extracellular space] + Nicotinamide [extracellular space] | several | - | - | -
NH4tb: Transport of Ammonium ion | Ammonium [extracellular space] <-> Ammonium [cytosol] | several | 3.2.1.18 | - | -
NMNP: NMN permease | NMN [extracellular space] -> NMN [cytosol] | several | - | 1089299.3.1895_8.peg | -
O2t5i: O2 transport in via diffusion | O2 [extracellular space] -> O2 [cytosol] | several | - | - | -
PBt: Lead (Pb+2) ABC transporter | ATP [cytosol] + Water [cytosol] + Lead [cytosol] -> ADP [cytosol] + proton [cytosol] + Lead [extracellular space] + hydrogenphosphate [cytosol] | several | - | KQW_RS0102510 or KQW_RS0108810 | -
PIabc: phosphate transport via ABC system | ATP [cytosol] + Water [cytosol] + hydrogenphosphate [extracellular space] -> ADP [cytosol] + proton [cytosol] + 2 hydrogenphosphate [cytosol] | several | 3.6.3.27 | (KQW_RS0108730 or KQW_RS0102345) and (KQW_RS0108745 or KQW_RS0102360 or KQW_RS0102365) and (KQW_RS0108735 or KQW_RS0102350) and (KQW_RS0102355 or KQW_RS0108740) | -
PIt7ir | 3 Sodium [extracellular space] + hydrogenphosphate [extracellular space] -> 3 Sodium [cytosol] + hydrogenphosphate [cytosol] | several | - | KQW_RS0102975 or KQW_RS0107455 | -
PNTOabc: Pantothenate transport via ECF transporter | ATP [cytosol] + Water [cytosol] + (R)-Pantothenate [extracellular space] -> ADP [cytosol] + proton [cytosol] + hydrogenphosphate [cytosol] + (R)-Pantothenate [cytosol] | several | - | - | -
PROabc: L-proline transport via ABC system | ATP [cytosol] + Water [cytosol] + L-proline [extracellular space] -> ADP [cytosol] + proton [cytosol] + hydrogenphosphate [cytosol] + L-proline [cytosol] | several | - | KQW_RS0110450 or KQW_RS0110455 | -
PTRCabc: Putrescine-ABC transport | ATP [cytosol] + Water [cytosol] + Putrescine [extracellular space] -> ADP [cytosol] + proton [cytosol] + hydrogenphosphate [cytosol] + Putrescine [cytosol] | several | 3.6.3.31 | KQW_RS0107660 and unknown gene and KQW_RS0107650 and KQW_RS0107645 and unknown genes and KQW_RS0107655 | -
PYDXNabc: Pyridoxine transport via ECF transporter | ATP [cytosol] + Water [cytosol] + Pyridoxine [extracellular space] -> ADP [cytosol] + proton [cytosol] + hydrogenphosphate [cytosol] + Pyridoxine [cytosol] | several | - | 1089299.3.1281_18.peg | -
Q8abc: Ubiquinone-8 uptake via ABC transporter | ATP [cytosol] + Water [cytosol] + Ubiquinone-8 [extracellular space] -> ADP [cytosol] + proton [cytosol] + hydrogenphosphate [cytosol] + Ubiquinone-8 [cytosol] | several | - | - | -
RAFFabc: raffinose transport via ABC system (import) | ATP [cytosol] + Water [cytosol] + Raffinose [extracellular space] -> ADP [cytosol] + proton [cytosol] + hydrogenphosphate [cytosol] + Raffinose [cytosol] | several | - | - | -
RIBFLVt2r: riboflavin transport in via proton symport reversible | proton [extracellular space] + Riboflavin [extracellular space] <-> proton [cytosol] + Riboflavin [cytosol] | several | - | KQW_RS0102940 | -
SALCpts: salicin transport via PEP:Pyr PTS | Phosphoenolpyruvate [cytosol] + Salicin [extracellular space] -> Pyruvate [cytosol] + Salicin 6-phosphate [cytosol] | several | - | KQW_RS0108520 and KQW_RS0107065 and unknown gene and KQW_RS0108520 and KQW_RS0108520 | -
SBTpts: D sorbitol transport via PEPPyr PTS | Phosphoenolpyruvate [cytosol] + D-glucitol [extracellular space] -> Pyruvate [cytosol] + D-Sorbitol 6-phosphate [cytosol] | several | - | unknown genes and KQW_RS0107065 and unknown gene | -
SO4t2: sulfate transport in via proton symport | proton [extracellular space] + sulfate [extracellular space] <-> proton [cytosol] + sulfate [cytosol] | several | - | - | -
SPMDabc: spermidine transport via ABC system | ATP [cytosol] + Water [cytosol] + Spermidine [extracellular space] -> ADP [cytosol] + proton [cytosol] + hydrogenphosphate [cytosol] + Spermidine [cytosol] | several | 3.6.3.31 | unknown genes and KQW_RS0107655 and KQW_RS0107645 and KQW_RS0107660 and unknown gene and KQW_RS0107650 | -
STYSabc: stachyose transport via ABC system (import) | ATP [cytosol] + Water [cytosol] + Stachyose [extracellular space] -> ADP [cytosol] + proton [cytosol] + hydrogenphosphate [cytosol] + Stachyose [cytosol] | several | - | - | -
SUCCt2r: succinate transport via proton symport | proton [extracellular space] + Succinate [extracellular space] <-> proton [cytosol] + Succinate [cytosol] | several | - | - | -
SUCpts: sucrose transport via PEP:Pyr PTS | Phosphoenolpyruvate [cytosol] + Sucrose [extracellular space] -> Pyruvate [cytosol] + Sucrose 6-phosphate [cytosol] | several | 2.7.1.69 | KQW_RS0107905 and KQW_RS0107065 and unknown gene and KQW_RS0107905 | -
THMabc: thiamine transport via ABC system | ATP [cytosol] + Water [cytosol] + Thiamin [extracellular space] -> ADP [cytosol] + proton [cytosol] + hydrogenphosphate [cytosol] + Thiamin [cytosol] | several | - | 1089299.3.1161_44.peg or 1089299.3.1162_43.peg or 1089299.3.1163_25.peg | -
THRt2r: L-threonine reversible transport via proton symport | proton [extracellular space] + L-threonine [extracellular space] <-> proton [cytosol] + L-threonine [cytosol] | several | - | - | -
TMAOt2r: Trimethylamine N-oxide transport via proton symport, reversible | proton [extracellular space] + Trimethylamine N-oxide [extracellular space] <-> proton [cytosol] + Trimethylamine N-oxide [cytosol] | several | - | - | -
TMAt2r: Trimethylamine transport via proton symport, reversible | proton [extracellular space] + trimethylamine [extracellular space] <-> proton [cytosol] + trimethylamine [cytosol] | several | - | - | -
TREpts: trehalose transport via PEP:Pyr PTS | Phosphoenolpyruvate [cytosol] + Trehalose [extracellular space] -> Pyruvate [cytosol] + alpha,alpha-Trehalose 6-phosphate [cytosol] | several | 2.7.1.69 | KQW_RS0102795 and unknown gene and KQW_RS0107065 and KQW_RS0102795 | -
URAt2: uracil transport in via proton symport | proton [extracellular space] + uracil [extracellular space] -> proton [cytosol] + uracil [cytosol] | several | - | KQW_RS0105085 | -
VALabc: L-valine transport via ABC system | ATP [cytosol] + Water [cytosol] + L-valine [extracellular space] -> ADP [cytosol] + proton [cytosol] + hydrogenphosphate [cytosol] + L-valine [cytosol] | several | - | 1089299.3.444_24.peg or 1089299.3.445_25.peg or 1089299.3.446_26.peg or 1089299.3.447_23.peg or 1089299.3.449_22.peg | -
VALt2r: L-valine reversible transport via proton symport | proton [extracellular space] + L-valine [extracellular space] <-> proton [cytosol] + L-valine [cytosol] | several | - | KQW_RS0105835 | -
VALt4: L-Valine Transport in via Sodium Symport | Sodium [extracellular space] + L-valine [extracellular space] -> Sodium [cytosol] + L-valine [cytosol] | several | - | 1089299.3.1104_27.peg | -
XANt2: xanthine transport in via proton symport | proton [extracellular space] + Xanthine [extracellular space] -> proton [cytosol] + Xanthine [cytosol] | several | - | 1089299.3.1884.peg | -
XYLabc: D-xylose transport via ABC system | ATP [cytosol] + Water [cytosol] + aldehydo-D-xylose [extracellular space] -> ADP [cytosol] + proton [cytosol] + hydrogenphosphate [cytosol] + aldehydo-D-xylose [cytosol] | several | - | - | -
r1421: Free Diffusion | formaldehyde [extracellular space] <-> formaldehyde [cytosol] | several | - | - | -
r2137: Major Facilitator(MFS) TCDB:2.A.1.14.6 | Chloride [extracellular space] <-> Chloride [cytosol] | several | - | - | -
t7ACZP: 7-Aminoclonazepam transport, reversible, hypothetical reaction | 7-Aminoclonazepam [extracellular space] <-> 7-Aminoclonazepam [cytosol] | several | - | - | -
tANZP: 7-Amino Nitrozepam transport, reversible, hypothetical reaction | 7-Amino Nitrozepam [extracellular space] <-> 7-Amino Nitrozepam [cytosol] | several | - | - | -
tCAP: Chloramphenicol transport, reversible, hypothetical reaction | Chloramphenicol [extracellular space] <-> Chloramphenicol [cytosol] | several | - | - | -
tCZP: Clonazepam transport, reversible, hypothetical reaction | Clonazepam [extracellular space] <-> Clonazepam [cytosol] | several | - | - | -
tNCAP: Nitrosochloramphenicol transport, reversible, hypothetical reaction | Nitrosochloramphenicol [extracellular space] <-> Nitrosochloramphenicol [cytosol] | several | - | - | -
tNZP: Nitrazepam transport, reversible, hypothetical reaction | Nitrazepam, Benzalin, Neozepam [extracellular space] <-> Nitrazepam, Benzalin, Neozepam [cytosol] | several | - | - | -
Cuabc: Copper transport via ABC system | ATP [cytosol] + Cu2+ [extracellular space] + Water [cytosol] -> ADP [cytosol] + Cu2+ [cytosol] + proton [cytosol] + hydrogenphosphate [cytosol] | several | 3.6.3.4 | KQW_RS0108810 or KQW_RS0102510 | -
Cut1: Copper export via ATPase | ATP [cytosol] + Cu2+ [cytosol] + Water [cytosol] -> ADP [cytosol] + Cu2+ [extracellular space] + proton [cytosol] + hydrogenphosphate [cytosol] | several | 3.6.3, 3.6.3.4 | KQW_RS0102510 or KQW_RS0108810 | -
MG2abc: magnesium transport via ABC system | ATP [cytosol] + Water [cytosol] + magnesium [extracellular space] -> ADP [cytosol] + proton [cytosol] + magnesium [cytosol] + hydrogenphosphate [cytosol] | several | 3.6.3.2 | - | -
MGt5: magnesium transport in/out via permease (no H+) | magnesium [cytosol] <-> magnesium [extracellular space] | several | - | KQW_RS0108105 or KQW_RS0103485 | -